Cardiolipin Biosynthesis CL(i-14:0/a-17:0/i-16:0/i-16:0) (SMP0061618, PW062570)

Organism: Homo sapiens
Category: Disease

Reactions and transport:
1. NADH + Dihydroxyacetone phosphate + Hydrogen Ion => NAD + Glycerol 3-phosphate; catalysed by Glycerol-3-phosphate dehydrogenase [NAD(+)], cytoplasmic (GPD1)
2. Isotetradecanoyl-CoA + Glycerol 3-phosphate => Coenzyme A + LPA(i-14:0/0:0); catalysed by Glycerol-3-phosphate acyltransferase 1, mitochondrial (GPAM)
3. LPA(i-14:0/0:0) + Anteisoheptadecanoyl-CoA => Coenzyme A + PA(i-14:0/a-17:0); catalysed by 1-acyl-sn-glycerol-3-phosphate acyltransferase epsilon (AGPAT5)
4. PA(i-14:0/a-17:0) + Cytidine triphosphate => CDP-DG(i-14:0/a-17:0) + Pyrophosphate; catalysed by Phosphatidate cytidylyltransferase 2 (CDS2); EC 2.7.7.41
5. CDP-DG(i-14:0/a-17:0) + Glycerol 3-phosphate => Cytidine monophosphate + PGP(i-14:0/a-17:0); catalysed by CDP-diacylglycerol--glycerol-3-phosphate 3-phosphatidyltransferase, mitochondrial (PGS1); EC 2.7.8.5
6. Water + PGP(i-14:0/a-17:0) => PG(i-14:0/a-17:0) + Phosphate; catalysed by Phosphatidylglycerophosphatase and protein-tyrosine phosphatase 1 (PTPMT1)
7. PG(i-14:0/a-17:0) + CDP-DG(i-16:0/i-16:0) => Cytidine monophosphate + CL(i-14:0/a-17:0/i-16:0/i-16:0); catalysed by Cardiolipin synthase (CRLS1)

Linked pathways:
Glycolysis via Dihydroxyacetone phosphate

Proteins:
Phosphatidate cytidylyltransferase 2 (CDS2, O95674); Cardiolipin synthase (CRLS1, Q9UJA2); CDP-diacylglycerol--glycerol-3-phosphate 3-phosphatidyltransferase, mitochondrial (PGS1, Q32NB8); Glycerol-3-phosphate acyltransferase 1, mitochondrial (GPAM, Q9HCL2); Glycerol-3-phosphate dehydrogenase [NAD(+)], cytoplasmic (GPD1, P21695); Phosphatidylglycerophosphatase and protein-tyrosine phosphatase 1 (PTPMT1, Q8WUK0); 1-acyl-sn-glycerol-3-phosphate acyltransferase epsilon (AGPAT5, Q9NUQ2)

Metabolites:
Anteisoheptadecanoyl-CoA; CDP-DG(i-14:0/a-17:0); CDP-DG(i-16:0/i-16:0); CL(i-14:0/a-17:0/i-16:0/i-16:0); Coenzyme A; Cytidine monophosphate; Cytidine triphosphate; Dihydroxyacetone phosphate; Glycerol 3-phosphate; Hydrogen Ion; Isotetradecanoyl-CoA; LPA(i-14:0/0:0); NAD; NADH; PA(i-14:0/a-17:0); PG(i-14:0/a-17:0); PGP(i-14:0/a-17:0); Phosphate; Pyrophosphate; Water

Description:
Cardiolipin (CL) is an important component of the inner mitochondrial membrane where it constitutes about 20% of the total lipid composition. It is essential for the optimal function of numerous enzymes that are involved in mitochondrial energy metabolism. (Wikipedia) Cardiolipin biosynthesis occurs mainly in the mitochondria, but there also exists an alternative synthesis route for CDP-diacylglycerol that takes place in the endoplasmic reticulum. This second route may supplement this pathway. All membrane-localized enzymes are coloured dark green in the image. First, dihydroxyacetone phosphate (or glycerone phosphate) from glycolysis is used by the cytosolic enzyme glycerol-3-phosphate dehydrogenase [NAD(+)] to synthesize sn-glycerol 3-phosphate. Second, the mitochondrial outer membrane enzyme glycerol-3-phosphate acyltransferase esterifies an acyl-group to the sn-1 position of sn-glycerol 3-phosphate to form 1-acyl-sn-glycerol 3-phosphate (lysophosphatidic acid or LPA). Third, the enzyme 1-acyl-sn-glycerol-3-phosphate acyltransferase converts LPA into phosphatidic acid (PA or 1,2-diacyl-sn-glycerol 3-phosphate) by esterifying an acyl-group to the sn-2 position of the glycerol backbone. PA is then transferred to the inner mitochondrial membrane to continue cardiolipin synthesis. Fourth, magnesium-dependent phosphatidate cytidylyltransferase catalyzes the conversion of PA into CDP-diacylglycerol. Fifth, CDP-diacylglycerol--glycerol-3-phosphate 3-phosphatidyltransferase synthesizes phosphatidylglycerophosphate (PGP). Sixth, phosphatidylglycerophosphatase and protein-tyrosine phosphatase dephosphorylates PGP to form phosphatidylglycerol (PG). Last, cardiolipin synthase catalyzes the synthesis of cardiolipin by transferring a phosphatidyl group from a second CDP-diacylglycerol to PG. It requires a divalent metal cation cofactor. Newly synthesized cardiolipins undergo remodeling, a process carried out by the enzyme tafazzin. A mutated tafazzin gene disrupts this post-synthetic remodeling and causes Barth syndrome (BTHS), an X-linked human disease (PMID: 16973164). BTHS patients seem to lack acyl specificity and consequently, many potential cardiolipin species can exist (PMID: 16226238).

References:
PMID 16678169, PMID 21173190, PMID 22409430, PMID 18238778, PMID 16460752, PMID 24549054, PMID 7772607, PMID 14702039, PMID 17974005